filtered-Reactions.tbl (DriesClose/Validation-PaRMMoSaHN): TCA cycle VIII (Chlamydia)
Organism: an organism or community that the file does not name
8 reactions and 5 genes.

1. L-Aspartate:2-oxoglutarate aminotransferase, EC 2.6.1.1
   2-Oxoglutarate + L-Aspartate <=> L-Glutamate + Oxaloacetate  (cytosol)
   Genes: EGBHEG_09735 or EGBHEG_10665

2. L-Phenylalanine:2-oxoglutarate aminotransferase, EC 2.6.1.1, 2.6.1.57, 2.6.1.27
   2-Oxoglutarate + L-Phenylalanine <=> L-Glutamate + Phenylpyruvate  (cytosol)
   Genes: EGBHEG_09735 or EGBHEG_10665

3. L-Tyrosine:2-oxoglutarate aminotransferase, EC 2.6.1.1
   2-Oxoglutarate + L-Tyrosine <=> L-Glutamate + p-hydroxyphenylpyruvate  (cytosol)
   Genes: EGBHEG_09735 or EGBHEG_10665

4. L-Cysteine:2-oxoglutarate aminotransferase, EC 2.6.1.1
   2-Oxoglutarate + L-Cysteine <=> L-Glutamate + Mercaptopyruvate  (cytosol)
   Genes: EGBHEG_09735 or EGBHEG_10665

5. L-Cysteate:2-oxoglutarate aminotransferase, EC 2.6.1.1
   2-Oxoglutarate + L-Cysteate <=> L-Glutamate + 3-Sulfopyruvate  (cytosol)
   Genes: EGBHEG_09735 or EGBHEG_10665

6. 3-Sulfino-L-alanine:2-oxoglutarate aminotransferase, EC 2.6.1.1
   2-Oxoglutarate + 3-Sulfinoalanine <=> L-Glutamate + 3-Sulfinopyruvate  (cytosol)
   Genes: EGBHEG_09735 or EGBHEG_10665

7. L-erythro-4-Hydroxyglutamate:2-oxoglutarate aminotransferase, EC 2.6.1.1
   2-Oxoglutarate + (2S,4R)-2-amino-4-hydroxypentanedioate <=> L-Glutamate + (2R)-2-hydroxy-4-oxopentanedioate  (cytosol)
   Genes: EGBHEG_09735 or EGBHEG_10665

8. (S)-malate hydro-lyase (fumarate-forming), EC 4.2.1.2
   L-Malate <=> H2O + Fumarate  (cytosol)
   Genes: EGBHEG_02865 or EGBHEG_15415 or EGBHEG_15620